SRR9206118.asm1 (Gibbons-Lab/2021_microbiome_course_data): Fatty acid synthesis
Organism: an organism or community that the file does not name
4 reactions and 7 genes.
The model file names no subsystems; reactions are grouped by the subsystem or pathway that their identifiers have in BiGG, VMH, KEGG or MetaCyc, so a group may be only a fragment of its pathway.

1. Fatty acid biosynthesis (n-C14:1)
   Dodecanoyl-ACP (n-C12:0ACP) + 2 H+ + Malonyl-[acyl-carrier protein] + Nicotinamide adenine dinucleotide phosphate - reduced -> Acyl carrier protein + CO2 + H2O + Nicotinamide adenine dinucleotide phosphate + Cis-tetradec-7-enoyl-[acyl-carrier protein] (n-C14:1)  (cytosol)
   Genes: (k141_127_31 and k141_130_10 and k141_18_26 and k141_43_25 and k141_78_30) or (k141_127_31 and k141_18_26 and k141_35_89 and k141_43_25 and k141_78_30)
   MetaNetX MNXR99417

2. B-ketoacyl synthetase (octadecanoate), EC 2.3.1.41
   Acetyl-CoA + 23 H+ + 8 Malonyl CoA + 16 Nicotinamide adenine dinucleotide phosphate - reduced -> 8 CO2 + 9 Coenzyme A + 7 H2O + 16 Nicotinamide adenine dinucleotide phosphate + Octadecanoate (n-C18:0)  (cytosol)
   Genes: (k141_127_31 and k141_35_89 and k141_75_51 and k141_78_30) or (k141_127_31 and k141_35_89 and k141_43_25 and k141_75_51 and k141_78_30)
   MetaNetX MNXR100911

3. B-ketoacyl synthetase (n-C18:1)
   Acetyl-CoA + 22 H+ + 8 Malonyl CoA + 15 Nicotinamide adenine dinucleotide phosphate - reduced -> 8 CO2 + 9 Coenzyme A + 7 H2O + 15 Nicotinamide adenine dinucleotide phosphate + Octadecenoate (n-C18:1)  (cytosol)
   Genes: (k141_127_31 and k141_35_89 and k141_75_51 and k141_78_30) or (k141_127_31 and k141_35_89 and k141_43_25 and k141_75_51 and k141_78_30)
   MetaNetX MNXR100915

4. B-ketoacyl synthetase (n-C16:1)
   Acetyl-CoA + 19 H+ + 7 Malonyl CoA + 13 Nicotinamide adenine dinucleotide phosphate - reduced -> 7 CO2 + 8 Coenzyme A + 6 H2O + Hexadecenoate (n-C16:1) + 13 Nicotinamide adenine dinucleotide phosphate  (cytosol)
   Genes: (k141_127_31 and k141_35_89 and k141_75_51 and k141_78_30) or (k141_127_31 and k141_35_89 and k141_43_25 and k141_75_51 and k141_78_30)
   MetaNetX MNXR100923